One subsystem of GCA_000742135.1 (dienerlab/2026_strain_course), a genome-scale metabolic model of an organism or community that the file does not name: 3 reactions and 4 genes.

reaction | equation | compartment | EC | gene rule | PMID
L-Leucine:2-oxoglutarate aminotransferase | 2-Oxoglutarate + L-Leucine <=> L-Glutamate + 4MOP | cytosol | 2.6.1.6, 2.6.1.42 | KN046818_1_1434 or KN046818_1_1878 or KN046818_1_301 or KN046818_1_4754 | -
L-Valine:2-oxoglutarate aminotransferase | 2-Oxoglutarate + L-Valine <=> L-Glutamate + 3-Methyl-2-oxobutanoate | cytosol | 2.6.1.6, 2.6.1.42 | KN046818_1_1434 or KN046818_1_1878 or KN046818_1_301 or KN046818_1_4754 | -
L-Isoleucine:2-oxoglutarate aminotransferase | 2-Oxoglutarate + L-Isoleucine <=> L-Glutamate + 3MOP | cytosol | 2.6.1.6, 2.6.1.42 | KN046818_1_1434 or KN046818_1_1878 or KN046818_1_301 or KN046818_1_4754 | -

Subsystem: PWY-8184